Pathway: Metabolic pathways - Pseudocercospora fijiensis (part 5 of 10)
KEGG pathway pfj01100
Organism: Pseudocercospora fijiensis (Eukaryotes > Fungi > Ascomycetes > Dothideomycetes)
Derived from the reference map by orthology, which does not show that the pathway is active here.

[De novo purine biosynthesis, PRPP + glutamine => IMP (module M00048, partly present)]
Step 11: 1-(5'-Phosphoribosyl)-5-formamido-4-imidazolecarboxamide <=> IMP. IMP + H2O <=> 1-(5'-Phosphoribosyl)-5-formamido-4-imidazolecarboxamide (R01127, EC 3.5.4.10). Catalysed by phosphoribosylaminoimidazolecarboxamide formyltransferase / IMP cyclohydrolase: MYCFIDRAFT_71706.

[Photorespiration (module M00532, partly present)]
Step 1: D-Ribulose 1,5-bisphosphate <=> 2-Phosphoglycolate + 3-Phospho-D-glycerate. Reaction R03140. No gene is listed for this step.
Step 2: 2-Phosphoglycolate <=> Glycolate. Reaction R01334. No gene is listed for this step.
Step 3: Glycolate + Oxygen <=> Glyoxylate + Hydrogen peroxide (R00475, EC 1.1.3.15). Catalysed by (S)-2-hydroxy-acid oxidase: MYCFIDRAFT_62645.
Step 4: Hydrogen peroxide => Oxygen. 2 Hydrogen peroxide <=> Oxygen + 2 H2O (R00009, EC 1.11.1.6). Catalysed by catalase: MYCFIDRAFT_167175, MYCFIDRAFT_44372, MYCFIDRAFT_71609.
Step 5: From the product of step 3: Glyoxylate + L-Glutamate <=> 2-Oxoglutarate + Glycine. Glycine + 2-Oxoglutarate <=> Glyoxylate + L-Glutamate (R00372, EC 2.6.1.44). Catalysed by alanine-glyoxylate transaminase / serine-glyoxylate transaminase / serine-pyruvate transaminase: MYCFIDRAFT_210745.
- Alternative to step 5: Glyoxylate <=> Glycine. L-Alanine + Glyoxylate <=> Pyruvate + Glycine (R00369, EC 2.6.1.44). Catalysed by alanine-glyoxylate transaminase / serine-glyoxylate transaminase / serine-pyruvate transaminase: MYCFIDRAFT_210745.
Step 6: Glycine <=> L-Serine. Reaction R00945 (MYCFIDRAFT_204186, MYCFIDRAFT_212612), as in step 1 of module M00141.
Step 7: L-Serine + Glyoxylate <=> Hydroxypyruvate + Glycine (R00588, EC 2.6.1.45). Catalysed by alanine-glyoxylate transaminase / serine-glyoxylate transaminase / serine-pyruvate transaminase: MYCFIDRAFT_210745.
Step 8: Hydroxypyruvate <=> D-Glycerate. D-Glycerate + NAD+ <=> Hydroxypyruvate + NADH + H+ (R01388, EC 1.1.1.26). Catalysed by glyoxylate reductase: MYCFIDRAFT_133438.
Step 9: D-Glycerate <=> 3-Phospho-D-glycerate. ATP + D-Glycerate <=> ADP + 3-Phospho-D-glycerate (R01514, EC 2.7.1.31). Catalysed by D-glycerate 3-kinase: MYCFIDRAFT_87978.
Step 10: From the product of step 7: Glycine <=> Ammonia. Reaction R01221 (MYCFIDRAFT_217081, MYCFIDRAFT_49180, MYCFIDRAFT_53899, MYCFIDRAFT_88326), as in step 4 of module M00621.

[De novo pyrimidine biosynthesis, glutamine (+ PRPP) => UMP (module M00051, partly present)]
Step 1: L-Glutamine <=> Carbamoyl phosphate. 2 ATP + L-Glutamine + HCO3- + H2O <=> 2 ADP + Orthophosphate + L-Glutamate + Carbamoyl phosphate (R00575, EC 6.3.5.5). Catalysed by carbamoyl-phosphate synthase large subunit: MYCFIDRAFT_57828; carbamoyl-phosphate synthase small subunit: MYCFIDRAFT_163024; carbamoyl-phosphate synthase / aspartate carbamoyltransferase: MYCFIDRAFT_86968.
Step 2: Carbamoyl phosphate <=> N-Carbamoyl-L-aspartate. Carbamoyl phosphate + L-Aspartate <=> Orthophosphate + N-Carbamoyl-L-aspartate (R01397, EC 2.1.3.2). Catalysed by carbamoyl-phosphate synthase / aspartate carbamoyltransferase: MYCFIDRAFT_86968.
Step 3: N-Carbamoyl-L-aspartate <=> (S)-Dihydroorotate. (S)-Dihydroorotate + H2O <=> N-Carbamoyl-L-aspartate (R01993, EC 3.5.2.3). Catalysed by dihydroorotase: MYCFIDRAFT_153744.
Step 4: (S)-Dihydroorotate <=> Orotate. (S)-Dihydroorotate + Fumarate <=> Orotate + Succinate (R01867, EC 1.3.98.1). Catalysed by dihydroorotate dehydrogenase (fumarate): MYCFIDRAFT_100268. Alternatively: (S)-Dihydroorotate + Quinone <=> Orotate + Hydroquinone (R01868, EC 1.3.5.2). Catalysed by dihydroorotate dehydrogenase: MYCFIDRAFT_190321.
Step 5: Orotate + 5-Phospho-alpha-D-ribose 1-diphosphate <=> Orotidine 5'-phosphate. Orotidine 5'-phosphate + Diphosphate <=> Orotate + 5-Phospho-alpha-D-ribose 1-diphosphate (R01870, EC 2.4.2.10). Catalysed by orotate phosphoribosyltransferase: MYCFIDRAFT_212114; uridine monophosphate synthetase: MYCFIDRAFT_40698.
Step 6: Orotidine 5'-phosphate <=> UMP. Orotidine 5'-phosphate <=> UMP + CO2 (R00965, EC 4.1.1.23). Catalysed by uridine monophosphate synthetase: MYCFIDRAFT_40698.

[Riboflavin biosynthesis, fungi, GTP => riboflavin/FMN/FAD (module M00911, partly present)]
Step 1: GTP <=> 2,5-Diamino-6-(5-phospho-D-ribosylamino)pyrimidin-4(3H)-one. GTP + 4 H2O <=> Formate + 2,5-Diamino-6-(5-phospho-D-ribosylamino)pyrimidin-4(3H)-one + 2 Orthophosphate (R00425, EC 3.5.4.25). Catalysed by GTP cyclohydrolase II: MYCFIDRAFT_48119.
Step 2: 2,5-Diamino-6-(5-phospho-D-ribosylamino)pyrimidin-4(3H)-one => 2,5-Diamino-6-(5-phospho-D-ribitylamino)pyrimidin-4(3H)-one. 2,5-Diamino-6-(5-phospho-D-ribosylamino)pyrimidin-4(3H)-one + NADH + H+ <=> 2,5-Diamino-6-(5-phospho-D-ribitylamino)pyrimidin-4(3H)-one + NAD+ (R09375, EC 1.1.1.302). Catalysed by 2,5-diamino-6-(ribosylamino)-4(3H)-pyrimidinone 5'-phosphate reductase: MYCFIDRAFT_39238. Alternatively: 2,5-Diamino-6-(5-phospho-D-ribosylamino)pyrimidin-4(3H)-one + NADPH + H+ <=> 2,5-Diamino-6-(5-phospho-D-ribitylamino)pyrimidin-4(3H)-one + NADP+ (R09376, EC 1.1.1.302). Catalysed by 2,5-diamino-6-(ribosylamino)-4(3H)-pyrimidinone 5'-phosphate reductase: MYCFIDRAFT_39238.
Step 3: 2,5-Diamino-6-(5-phospho-D-ribitylamino)pyrimidin-4(3H)-one <=> 5-Amino-6-(5'-phospho-D-ribitylamino)uracil. Reaction R09377. No gene is listed for this step.
Step 4: 5-Amino-6-(5'-phospho-D-ribitylamino)uracil <=> 5-Amino-6-(1-D-ribitylamino)uracil. Reaction R07280. No gene is listed for this step.
Step 5: New starting compound: D-Ribulose 5-phosphate <=> L-3,4-Dihydroxybutan-2-one 4-phosphate. D-Ribulose 5-phosphate <=> L-3,4-Dihydroxybutan-2-one 4-phosphate + Formate (R07281, EC 4.1.99.12). Catalysed by 3,4-dihydroxy 2-butanone 4-phosphate synthase: MYCFIDRAFT_41814.
Step 6: 5-Amino-6-(1-D-ribitylamino)uracil + L-3,4-Dihydroxybutan-2-one 4-phosphate <=> 6,7-Dimethyl-8-(D-ribityl)lumazine. 5-Amino-6-(1-D-ribitylamino)uracil + L-3,4-Dihydroxybutan-2-one 4-phosphate <=> 6,7-Dimethyl-8-(D-ribityl)lumazine + 2 H2O + Orthophosphate (R04457, EC 2.5.1.78). Catalysed by 6,7-dimethyl-8-ribityllumazine synthase: MYCFIDRAFT_70604.
Step 7: 6,7-Dimethyl-8-(D-ribityl)lumazine <=> Riboflavin. 2 6,7-Dimethyl-8-(D-ribityl)lumazine <=> Riboflavin + 5-Amino-6-(1-D-ribitylamino)uracil (R00066, EC 2.5.1.9). Catalysed by riboflavin synthase: MYCFIDRAFT_61238.
Step 8: Riboflavin <=> FMN. ATP + Riboflavin <=> ADP + FMN (R00549, EC 2.7.1.26). Catalysed by riboflavin kinase: MYCFIDRAFT_210114.
Step 9: FMN <=> FAD. ATP + FMN <=> Diphosphate + FAD (R00161, EC 2.7.7.2). Catalysed by FAD synthetase: MYCFIDRAFT_53605.

[Glucuronate pathway (uronate pathway) (module M00014, partly present)]
Step 1: UDP-glucose <=> UDP-glucuronate. UDP-glucose + H2O + 2 NAD+ <=> UDP-glucuronate + 2 NADH + 2 H+ (R00286, EC 1.1.1.22). Catalysed by UDPglucose 6-dehydrogenase: MYCFIDRAFT_187048, MYCFIDRAFT_205113, MYCFIDRAFT_216448.
Step 2: UDP-glucuronate <=> beta-D-Glucuronoside. Reaction R01383. No gene is listed for this step.
Step 3: beta-D-Glucuronoside <=> D-Glucuronate. Reaction R01478. No gene is listed for this step.
Step 4: D-Glucuronate <=> L-Gulonate. L-Gulonate + NADP+ <=> D-Glucuronate + NADPH + H+ (R01481, EC 1.1.1.2). Catalysed by alcohol dehydrogenase (NADP+): MYCFIDRAFT_125371, MYCFIDRAFT_133562, MYCFIDRAFT_163493, MYCFIDRAFT_191497, MYCFIDRAFT_209749, MYCFIDRAFT_46991, MYCFIDRAFT_64526.
Step 5: L-Gulonate <=> 3-Dehydro-L-gulonate. Reaction R02640. No gene is listed for this step.
Step 6: 3-Dehydro-L-gulonate <=> L-Xylulose. 3-Dehydro-L-gulonate <=> L-Xylulose + CO2 (R01905, EC 4.1.1.34). Catalysed by dehydro-L-gulonate decarboxylase: MYCFIDRAFT_214637.
Step 7: L-Xylulose <=> Xylitol. Xylitol + NADP+ <=> L-Xylulose + NADPH + H+ (R01904, EC 1.1.1.10). Catalysed by L-xylulose reductase: MYCFIDRAFT_41802; L-xylulose reductase: MYCFIDRAFT_71664.
Step 8: Xylitol <=> D-Xylulose. Xylitol + NAD+ <=> D-Xylulose + NADH + H+ (R01896, EC 1.1.1.14, 1.1.1.9). Catalysed by L-iditol 2-dehydrogenase: MYCFIDRAFT_75620; D-xylulose reductase: MYCFIDRAFT_85679, MYCFIDRAFT_89205.
Step 9: D-Xylulose <=> D-Xylulose 5-phosphate. ATP + D-Xylulose <=> ADP + D-Xylulose 5-phosphate (R01639, EC 2.7.1.17). Catalysed by xylulokinase: MYCFIDRAFT_184774.

[Purine degradation, xanthine => urea (module M00546, partly present)]
Step 1: Xanthine <=> Urate. Reaction R02103 (MYCFIDRAFT_45300, MYCFIDRAFT_48128), as in step 7 of module M00958. Alternatively: Reaction R02107 (MYCFIDRAFT_45300, MYCFIDRAFT_48128), as in step 7 of module M00958.
Step 2: Urate <=> 5-Hydroxyisourate. Urate + Oxygen + H2O <=> 5-Hydroxyisourate + Hydrogen peroxide (R02106, EC 1.7.3.3). Catalysed by urate oxidase: MYCFIDRAFT_184206.
Step 3: 5-Hydroxyisourate <=> 5-Hydroxy-2-oxo-4-ureido-2,5-dihydro-1H-imidazole-5-carboxylate. 5-Hydroxyisourate + H2O <=> 5-Hydroxy-2-oxo-4-ureido-2,5-dihydro-1H-imidazole-5-carboxylate (R06601, EC 3.5.2.17). Catalysed by 5-hydroxyisourate hydrolase: MYCFIDRAFT_102643.
Step 4: 5-Hydroxy-2-oxo-4-ureido-2,5-dihydro-1H-imidazole-5-carboxylate <=> (S)-Allantoin. Reaction R06604. No gene is listed for this step.
Step 5: (S)-Allantoin <=> Allantoate. (S)-Allantoin + H2O <=> Allantoate (R02425, EC 3.5.2.5). Catalysed by allantoinase: MYCFIDRAFT_54454.
Step 6: Allantoate <=> Urea. Allantoate + H2O <=> (S)-Ureidoglycolate + Urea (R02422, EC 3.5.3.4). Catalysed by allantoicase: MYCFIDRAFT_140727, MYCFIDRAFT_176753.

[Siroheme biosynthesis, glutamyl-tRNA => siroheme (module M00846, partly present)]
Step 1: L-Glutamyl-tRNA(Glu) <=> (S)-4-Amino-5-oxopentanoate. Reaction R04109. No gene is listed for this step.
Step 2: (S)-4-Amino-5-oxopentanoate <=> 5-Aminolevulinate. Reaction R02272. No gene is listed for this step.
Step 3: 5-Aminolevulinate <=> Porphobilinogen. Reaction R00036 (MYCFIDRAFT_152961), as in step 2 of module M00868.
Step 4: Porphobilinogen <=> Hydroxymethylbilane. Reaction R00084 (MYCFIDRAFT_39769), as in step 3 of module M00868.
Step 5: Hydroxymethylbilane <=> Uroporphyrinogen III. Reaction R03165 (MYCFIDRAFT_211753), as in step 4 of module M00868.
Step 6: Uroporphyrinogen III <=> Precorrin 2. 2 S-Adenosyl-L-methionine + Uroporphyrinogen III <=> 2 S-Adenosyl-L-homocysteine + Precorrin 2 (R03194, EC 2.1.1.107). Catalysed by uroporphyrin-III C-methyltransferase: MYCFIDRAFT_210555.
Step 7: Precorrin 2 <=> Sirohydrochlorin. Precorrin 2 + NAD+ <=> Sirohydrochlorin + NADH + H+ (R03947, EC 1.3.1.76). Catalysed by precorrin-2 dehydrogenase / sirohydrochlorin ferrochelatase: MYCFIDRAFT_60255.
Step 8: Sirohydrochlorin <=> Siroheme. Siroheme + 2 H+ <=> Fe2+ + Sirohydrochlorin (R02864, EC 4.99.1.4). Catalysed by precorrin-2 dehydrogenase / sirohydrochlorin ferrochelatase: MYCFIDRAFT_60255.

[Heme biosynthesis, bacteria, glutamyl-tRNA => coproporphyrin III => heme (module M00926, partly present)]
Step 1: L-Glutamyl-tRNA(Glu) <=> (S)-4-Amino-5-oxopentanoate. Reaction R04109. No gene is listed for this step.
Step 2: (S)-4-Amino-5-oxopentanoate <=> 5-Aminolevulinate. Reaction R02272. No gene is listed for this step.
Step 3: 5-Aminolevulinate <=> Porphobilinogen. Reaction R00036 (MYCFIDRAFT_152961), as in step 2 of module M00868.
Step 4: Porphobilinogen <=> Hydroxymethylbilane. Reaction R00084 (MYCFIDRAFT_39769), as in step 3 of module M00868.
Step 5: Hydroxymethylbilane <=> Uroporphyrinogen III. Reaction R03165 (MYCFIDRAFT_211753), as in step 4 of module M00868.
Step 6: Uroporphyrinogen III <=> Coproporphyrinogen III. Reaction R03197 (MYCFIDRAFT_87905), as in step 5 of module M00868.
Step 7: Coproporphyrinogen III <=> Coproporphyrin III. Coproporphyrinogen III + 3 Oxygen <=> Coproporphyrin III + 3 Hydrogen peroxide (R04178, EC 1.3.3.15). Catalysed by protoporphyrinogen/coproporphyrinogen III oxidase: MYCFIDRAFT_211877.
Step 8: Coproporphyrin III <=> Fe-coproporphyrin III. Fe-coproporphyrin III + 2 H+ <=> Coproporphyrin III + Fe2+ (R11329, EC 4.99.1.9). Catalysed by protoporphyrin/coproporphyrin ferrochelatase: MYCFIDRAFT_88977.
Step 9: Fe-coproporphyrin III <=> Heme. Reaction R11522. No gene is listed for this step.

[Pantothenate biosynthesis, valine/L-aspartate => pantothenate (module M00119, partly present)]
Step 1: L-Valine <=> 3-Methyl-2-oxobutanoic acid. Reaction R01214 (MYCFIDRAFT_162874, MYCFIDRAFT_34861, MYCFIDRAFT_53873, MYCFIDRAFT_86827), as in step 5 of module M00019.
Step 2: 3-Methyl-2-oxobutanoic acid <=> 2-Dehydropantoate. 5,10-Methylenetetrahydrofolate + 3-Methyl-2-oxobutanoic acid + H2O <=> Tetrahydrofolate + 2-Dehydropantoate (R01226, EC 2.1.2.11). Catalysed by 3-methyl-2-oxobutanoate hydroxymethyltransferase: MYCFIDRAFT_210116.
Step 3: 2-Dehydropantoate <=> (R)-Pantoate. (R)-Pantoate + NADP+ <=> 2-Dehydropantoate + NADPH + H+ (R02472, EC 1.1.1.169). Catalysed by 2-dehydropantoate 2-reductase: MYCFIDRAFT_152754, MYCFIDRAFT_155052, MYCFIDRAFT_188267, MYCFIDRAFT_214476, MYCFIDRAFT_77606, MYCFIDRAFT_84395.
Step 4: New starting compound: L-Aspartate <=> beta-Alanine. L-Aspartate <=> beta-Alanine + CO2 (R00489, EC 4.1.1.15). Catalysed by glutamate decarboxylase: MYCFIDRAFT_145816, MYCFIDRAFT_155148, MYCFIDRAFT_214176.
Step 5: (R)-Pantoate + beta-Alanine <=> Pantothenate. ATP + (R)-Pantoate + beta-Alanine <=> AMP + Diphosphate + Pantothenate (R02473, EC 6.3.2.1). Catalysed by pantoate--beta-alanine ligase: MYCFIDRAFT_212477.

[Ornithine biosynthesis, glutamate => ornithine (module M00028, partly present)]
Step 1: L-Glutamate <=> N-Acetyl-L-glutamate. Acetyl-CoA + L-Glutamate <=> CoA + N-Acetyl-L-glutamate (R00259, EC 2.3.1.1). Catalysed by amino-acid N-acetyltransferase: MYCFIDRAFT_136123, MYCFIDRAFT_167512; glutamate N-acetyltransferase / amino-acid N-acetyltransferase: MYCFIDRAFT_165484.
Step 2: N-Acetyl-L-glutamate <=> N-Acetyl-L-glutamate 5-phosphate. Reaction R02649. No gene is listed for this step.
Step 3: N-Acetyl-L-glutamate 5-phosphate <=> N-Acetyl-L-glutamate 5-semialdehyde. Reaction R03443. No gene is listed for this step.
Step 4: N-Acetyl-L-glutamate 5-semialdehyde <=> N-Acetylornithine. N-Acetylornithine + 2-Oxoglutarate <=> N-Acetyl-L-glutamate 5-semialdehyde + L-Glutamate (R02283, EC 2.6.1.11). Catalysed by acetylornithine aminotransferase: MYCFIDRAFT_159423.
Step 5: N-Acetylornithine <=> L-Ornithine. N-Acetylornithine + H2O <=> Acetate + L-Ornithine (R00669, EC 3.5.1.16). Catalysed by acetylornithine deacetylase: MYCFIDRAFT_188143, MYCFIDRAFT_31199. Alternatively: N-Acetylornithine + L-Glutamate <=> L-Ornithine + N-Acetyl-L-glutamate (R02282, EC 2.3.1.35). Catalysed by glutamate N-acetyltransferase / amino-acid N-acetyltransferase: MYCFIDRAFT_165484.

[Coenzyme A biosynthesis, pantothenate => CoA (module M00120, partly present)]
Step 1: Pantothenate <=> D-4'-Phosphopantothenate. ATP + Pantothenate <=> ADP + D-4'-Phosphopantothenate (R03018, EC 2.7.1.33). Catalysed by type II pantothenate kinase: MYCFIDRAFT_146300.
Step 2: D-4'-Phosphopantothenate <=> (R)-4'-Phosphopantothenoyl-L-cysteine. ATP + D-4'-Phosphopantothenate + L-Cysteine <=> AMP + Diphosphate + (R)-4'-Phosphopantothenoyl-L-cysteine (R04230, EC 6.3.2.51). Catalysed by phosphopantothenate---cysteine ligase (ATP): MYCFIDRAFT_65188.
Step 3: (R)-4'-Phosphopantothenoyl-L-cysteine <=> Pantetheine 4'-phosphate. (R)-4'-Phosphopantothenoyl-L-cysteine <=> Pantetheine 4'-phosphate + CO2 (R03269, EC 4.1.1.36). Catalysed by phosphopantothenoylcysteine decarboxylase: MYCFIDRAFT_187493.
Step 4: Pantetheine 4'-phosphate <=> Dephospho-CoA. Reaction R03035. No gene is listed for this step.
Step 5: Dephospho-CoA <=> CoA. ATP + Dephospho-CoA <=> ADP + CoA (R00130, EC 2.7.1.24). Catalysed by dephospho-CoA kinase: MYCFIDRAFT_64875.

[beta-Oxidation, peroxisome, VLCFA (module M00861, partly present)]
Step 1: (6Z,9Z,12Z,15Z,18Z,21Z)-Tetracosahexaenoyl-CoA => (2E,6Z,9Z,12Z,15Z,18Z,21Z)-Tetracosaheptaenoyl-CoA. (6Z,9Z,12Z,15Z,18Z,21Z)-Tetracosahexaenoyl-CoA + Oxygen <=> (2E,6Z,9Z,12Z,15Z,18Z,21Z)-Tetracosaheptaenoyl-CoA + Hydrogen peroxide (R07934, EC 1.3.3.6). Catalysed by acyl-CoA oxidase: MYCFIDRAFT_210972, MYCFIDRAFT_28800.
Step 2: (2E,6Z,9Z,12Z,15Z,18Z,21Z)-Tetracosaheptaenoyl-CoA => (3R,6Z,9Z,12Z,15Z,18Z,21Z)-3-Hydroxytetracosahexaenoyl-CoA. Reaction R07935. No gene is listed for this step.
Step 3: (3R,6Z,9Z,12Z,15Z,18Z,21Z)-3-Hydroxytetracosahexaenoyl-CoA => (6Z,9Z,12Z,15Z,18Z,21Z)-3-Oxotetracosahexaenoyl-CoA. Reaction R07936. No gene is listed for this step.
Step 4: (6Z,9Z,12Z,15Z,18Z,21Z)-3-Oxotetracosahexaenoyl-CoA => (4Z,7Z,10Z,13Z,16Z,19Z)-Docosahexaenoyl-CoA. (4Z,7Z,10Z,13Z,16Z,19Z)-Docosahexaenoyl-CoA + Acetyl-CoA <=> CoA + (6Z,9Z,12Z,15Z,18Z,21Z)-3-Oxotetracosahexaenoyl-CoA (R07937, EC 2.3.1.16, 2.3.1.176). Catalysed by acetyl-CoA acyltransferase 1: MYCFIDRAFT_210863, MYCFIDRAFT_46096, MYCFIDRAFT_53449, MYCFIDRAFT_79474; sterol carrier protein 2: MYCFIDRAFT_187118, MYCFIDRAFT_46997.
Step 5: New starting compound: (6Z,9Z,12Z,15Z,18Z)-Tetracosapentaenoyl-CoA => (2E,6Z,9Z,12Z,15Z,18Z)-Tetracosahexaenoyl-CoA. (6Z,9Z,12Z,15Z,18Z)-Tetracosapentaenoyl-CoA + Oxygen <=> (2E,6Z,9Z,12Z,15Z,18Z)-Tetracosahexaenoyl-CoA + Hydrogen peroxide (R07950, EC 1.3.3.6). Catalysed by acyl-CoA oxidase: MYCFIDRAFT_210972, MYCFIDRAFT_28800.
Step 6: (2E,6Z,9Z,12Z,15Z,18Z)-Tetracosahexaenoyl-CoA => (3R,6Z,9Z,12Z,15Z,18Z)-3-Hydroxytetracosapentaenoyl-CoA. Reaction R07951. No gene is listed for this step.
Step 7: (3R,6Z,9Z,12Z,15Z,18Z)-3-Hydroxytetracosapentaenoyl-CoA => (6Z,9Z,12Z,15Z,18Z)-3-Oxotetracosapentaenoyl-CoA. Reaction R07952. No gene is listed for this step.
Step 8: (6Z,9Z,12Z,15Z,18Z)-3-Oxotetracosapentaenoyl-CoA => (4Z,7Z,10Z,13Z,16Z)-Docosapentaenoyl-CoA. (4Z,7Z,10Z,13Z,16Z)-Docosapentaenoyl-CoA + Acetyl-CoA <=> CoA + (6Z,9Z,12Z,15Z,18Z)-3-Oxotetracosapentaenoyl-CoA (R07953, EC 2.3.1.16, 2.3.1.176). Catalysed by acetyl-CoA acyltransferase 1: MYCFIDRAFT_210863, MYCFIDRAFT_46096, MYCFIDRAFT_53449, MYCFIDRAFT_79474; sterol carrier protein 2: MYCFIDRAFT_187118, MYCFIDRAFT_46997.

[Molybdenum cofactor biosynthesis, GTP => molybdenum cofactor (module M00880, partly present)]
Step 1: GTP <=> (8S)-3',8-Cyclo-7,8-dihydroguanosine 5'-triphosphate. GTP + S-Adenosyl-L-methionine + Reduced acceptor <=> (8S)-3',8-Cyclo-7,8-dihydroguanosine 5'-triphosphate + 5'-Deoxyadenosine + L-Methionine + Acceptor (R09394, EC 4.1.99.22). Catalysed by GTP 3',8-cyclase: MYCFIDRAFT_210378.
Step 2: (8S)-3',8-Cyclo-7,8-dihydroguanosine 5'-triphosphate <=> Precursor Z. Reaction R11372. No gene is listed for this step.
Step 3: Precursor Z <=> Molybdopterin. Precursor Z + 2 Thiocarboxy-[sulfur-carrier protein] <=> Molybdopterin + 2 Sulfur-carrier protein (R09395, EC 2.8.1.12). Catalysed by molybdopterin synthase catalytic subunit: MYCFIDRAFT_130604.
Step 4: Molybdopterin <=> Adenylated molybdopterin. ATP + Molybdopterin <=> Diphosphate + Adenylated molybdopterin (R09726, EC 2.7.7.75). Catalysed by gephyrin: MYCFIDRAFT_190889.
Step 5: Adenylated molybdopterin <=> Molybdoenzyme molybdenum cofactor. Adenylated molybdopterin + Molybdate <=> Molybdoenzyme molybdenum cofactor + AMP + H2O (R09735, EC 2.10.1.1). Catalysed by gephyrin: MYCFIDRAFT_190889.

[Betaine degradation, bacteria, betaine => pyruvate (module M00975, partly present)]
Step 1: Betaine <=> N,N-Dimethylglycine. Reaction R13016. No gene is listed for this step.
Step 2: N,N-Dimethylglycine <=> Sarcosine. N,N-Dimethylglycine + Tetrahydrofolate + Oxygen <=> Sarcosine + 5,10-Methylenetetrahydrofolate + Hydrogen peroxide (R01564, EC 1.5.3.10). Catalysed by dimethylglycine oxidase: MYCFIDRAFT_81948.
Step 3: Sarcosine <=> Glycine. Sarcosine + H2O + Oxygen <=> Glycine + Formaldehyde + Hydrogen peroxide (R00610, EC 1.5.3.1). Catalysed by sarcosine oxidase / L-pipecolate oxidase: MYCFIDRAFT_142931, MYCFIDRAFT_155102, MYCFIDRAFT_168751, MYCFIDRAFT_28383, MYCFIDRAFT_39526, MYCFIDRAFT_40622, MYCFIDRAFT_42360, MYCFIDRAFT_46458.
Step 4: Glycine <=> L-Serine. Reaction R00945 (MYCFIDRAFT_204186, MYCFIDRAFT_212612), as in step 1 of module M00141.
Step 5: L-Serine <=> Pyruvate. L-Serine <=> Pyruvate + Ammonia (R00220, EC 4.3.1.17, 4.3.1.19). Catalysed by threonine dehydratase: MYCFIDRAFT_213739, MYCFIDRAFT_80537; L-serine/L-threonine ammonia-lyase: MYCFIDRAFT_212038, MYCFIDRAFT_36447.

[Guanine ribonucleotide degradation, GMP => Urate (module M00959, partly present)]
Step 1: GMP <=> Guanosine. Reaction R01227. No gene is listed for this step.
Step 2: Guanosine <=> Guanine. Guanosine + Orthophosphate <=> Guanine + alpha-D-Ribose 1-phosphate (R02147, EC 2.4.2.1). Catalysed by purine-nucleoside phosphorylase: MYCFIDRAFT_64824.
Step 3: Guanine <=> Xanthine. Guanine + H2O <=> Xanthine + Ammonia (R01676, EC 3.5.4.3). Catalysed by guanine deaminase: MYCFIDRAFT_158302.
Step 4: Xanthine <=> Urate. Reaction R02103 (MYCFIDRAFT_45300, MYCFIDRAFT_48128), as in step 7 of module M00958. Alternatively: Reaction R02107 (MYCFIDRAFT_45300, MYCFIDRAFT_48128), as in step 7 of module M00958.

[Inositol phosphate metabolism, PI=> PIP2 => Ins(1,4,5)P3 => Ins(1,3,4,5)P4 (module M00130, partly present)]
Step 1: 1-Phosphatidyl-D-myo-inositol <=> 1-Phosphatidyl-1D-myo-inositol 4-phosphate. ATP + 1-Phosphatidyl-D-myo-inositol <=> ADP + 1-Phosphatidyl-1D-myo-inositol 4-phosphate (R03361, EC 2.7.1.67). Catalysed by phosphatidylinositol 4-kinase A: MYCFIDRAFT_204445; phosphatidylinositol 4-kinase type 2: MYCFIDRAFT_123957; phosphatidylinositol 4-kinase B: MYCFIDRAFT_46640.
Step 2: 1-Phosphatidyl-1D-myo-inositol 4-phosphate <=> 1-Phosphatidyl-D-myo-inositol 4,5-bisphosphate. ATP + 1-Phosphatidyl-1D-myo-inositol 4-phosphate <=> ADP + 1-Phosphatidyl-D-myo-inositol 4,5-bisphosphate (R03469, EC 2.7.1.68). Catalysed by 1-phosphatidylinositol-4-phosphate 5-kinase: MYCFIDRAFT_106686.
Step 3: 1-Phosphatidyl-D-myo-inositol 4,5-bisphosphate <=> D-myo-Inositol 1,4,5-trisphosphate. 1-Phosphatidyl-D-myo-inositol 4,5-bisphosphate + H2O <=> D-myo-Inositol 1,4,5-trisphosphate + 1,2-Diacyl-sn-glycerol (R03435, EC 3.1.4.11). Catalysed by phosphatidylinositol phospholipase C, delta: PLC (MYCFIDRAFT_148132), MYCFIDRAFT_51430.
Step 4: D-myo-Inositol 1,4,5-trisphosphate <=> 1D-myo-Inositol 1,3,4,5-tetrakisphosphate. Reaction R03433. No gene is listed for this step.

[Galacturonate degradation, fungi, galacturonate => glycerol (module M00630, partly present)]
Step 1: D-Galacturonate <=> L-Galactonate. L-Galactonate + NADP+ <=> D-Galacturonate + NADPH + H+ (R07676, EC 1.1.1.365, 1.1.1.-). Catalysed by D-galacturonate reductase: MYCFIDRAFT_28331; D-galacturonate reductase: MYCFIDRAFT_85826. Alternatively: L-Galactonate + NAD+ <=> D-Galacturonate + NADH + H+ (R10565, EC 1.1.1.-). Catalysed by D-galacturonate reductase: MYCFIDRAFT_28331.
Step 2: L-Galactonate <=> 2-Dehydro-3-deoxy-L-galactonate. L-Galactonate <=> 2-Dehydro-3-deoxy-L-galactonate + H2O (R10532, EC 4.2.1.146). Catalysed by L-galactonate dehydratase: MYCFIDRAFT_37783.
Step 3: 2-Dehydro-3-deoxy-L-galactonate <=> L-Glyceraldehyde. Reaction R10550. No gene is listed for this step.
Step 4: L-Glyceraldehyde <=> Glycerol. Reaction R10563. No gene is listed for this step.

[Keratan sulfate degradation (module M00079, partly present)]
Step 1: Keratan sulfate <=> (Gal)2 (GlcNAc)2 (S)3. Reaction R07805. No gene is listed for this step.
Step 2: (Gal)2 (GlcNAc)2 (S)3 <=> (Gal)2 (GlcNAc)2 (S)2. Reaction R07806. No gene is listed for this step.
Step 3: (Gal)2 (GlcNAc)2 (S)2 <=> (Gal)1 (GlcNAc)2 (S)2. Reaction R07807. No gene is listed for this step.
Step 4: (Gal)1 (GlcNAc)2 (S)2 <=> (Gal)1 (GlcNAc)2 (S)1. G13073 + H2O <=> G13074 + Sulfate (R07808, EC 3.1.6.14). Catalysed by N-acetylglucosamine-6-sulfatase: MYCFIDRAFT_97143.
Step 5: (Gal)1 (GlcNAc)2 (S)1 <=> (Gal)1 (GlcNAc)1 (S)1. G13074 + H2O <=> G01391 + N-Acetyl-D-glucosamine (R07809, EC 3.2.1.52). Catalysed by hexosaminidase: MYCFIDRAFT_137505, MYCFIDRAFT_49199.
- Alternative to steps 4-5: (Gal)1 (GlcNAc)2 (S)2 <=> (Gal)1 (GlcNAc)1 (S)1. G13073 + H2O <=> G01391 + N-Acetyl-D-glucosamine 6-sulfate (R07810, EC 3.2.1.52). Catalysed by hexosaminidase: MYCFIDRAFT_137505, MYCFIDRAFT_49199.

[Proline metabolism (module M00972, partly present)]
Step 1: L-Ornithine <=> L-Glutamate 5-semialdehyde. L-Ornithine + 2-Oxoglutarate <=> L-Glutamate 5-semialdehyde + L-Glutamate (R00667, EC 2.6.1.13). Catalysed by ornithine--oxo-acid transaminase: MYCFIDRAFT_211967.
Step 2: L-Glutamate 5-semialdehyde <=> (S)-1-Pyrroline-5-carboxylate. L-Glutamate 5-semialdehyde <=> (S)-1-Pyrroline-5-carboxylate + H2O (R03314). Non-enzymatic.
Step 3: (S)-1-Pyrroline-5-carboxylate <=> L-Proline. L-Proline + NAD+ <=> (S)-1-Pyrroline-5-carboxylate + NADH + H+ (R01248, EC 1.5.1.2). Catalysed by pyrroline-5-carboxylate reductase: MYCFIDRAFT_128589, MYCFIDRAFT_207105, MYCFIDRAFT_72290. Alternatively: Reaction R01251 (MYCFIDRAFT_128589, MYCFIDRAFT_207105, MYCFIDRAFT_72290), as in step 4 of module M00015.
Step 4: L-Proline <=> (S)-1-Pyrroline-5-carboxylate. Reaction R01253. No gene is listed for this step.

[GPI-anchor remodeling (module M00983, partly present)]
Step 1: C22970 <=> C22971. C22970 + H2O <=> C22971 + Hexadecanoic acid (R13398, EC 3.-.-.-). Catalysed by GPI inositol-deacylase: MYCFIDRAFT_45451.
Step 2: C22971 <=> C22963. C22971 + H2O <=> C22963 + Ethanolamine phosphate (R13399, EC 3.1.-.-). Catalysed by ethanolamine phosphate phosphodiesterase: MYCFIDRAFT_174611, MYCFIDRAFT_96630.
Step 3: C22963 <=> C22964. C22963 + H2O <=> C22964 + Unsaturated fatty acid (R13394, EC 3.1.1.-). Catalysed by post-GPI attachment to proteins factor 3: MYCFIDRAFT_185355.
Step 4: C22964 <=> C22965. Reaction R13396. No gene is listed for this step.

[GABA biosynthesis, eukaryotes, putrescine => GABA (module M00135, partly present)]
Step 1: Putrescine <=> N-Acetylputrescine. Reaction R01156. No gene is listed for this step.
Step 2: N-Acetylputrescine <=> N4-Acetylaminobutanal. N-Acetylputrescine + H2O + Oxygen <=> N4-Acetylaminobutanal + Ammonia + Hydrogen peroxide (R04025, EC 1.4.3.4). Catalysed by monoamine oxidase: MYCFIDRAFT_149830, MYCFIDRAFT_154161, MYCFIDRAFT_189137.
Step 3: N4-Acetylaminobutanal <=> 4-Acetamidobutanoate. N4-Acetylaminobutanal + NAD+ + H2O <=> 4-Acetamidobutanoate + NADH + H+ (R05050, EC 1.2.1.3). Catalysed by aldehyde dehydrogenase (NAD+): MYCFIDRAFT_146648, MYCFIDRAFT_178857, MYCFIDRAFT_26177, MYCFIDRAFT_56853, MYCFIDRAFT_77659.
Step 4: 4-Acetamidobutanoate <=> 4-Aminobutanoate. Reaction R01987. No gene is listed for this step.

[Catecholamine biosynthesis, tyrosine => dopamine => noradrenaline => adrenaline (module M00042, partly present)]
Step 1: L-Tyrosine <=> 3,4-Dihydroxy-L-phenylalanine. L-Tyrosine + Oxygen <=> 3,4-Dihydroxy-L-phenylalanine + H2O (R00731, EC 1.14.18.1). Catalysed by tyrosinase: MYCFIDRAFT_110418, MYCFIDRAFT_120322, MYCFIDRAFT_128367, MYCFIDRAFT_137987, MYCFIDRAFT_163142, MYCFIDRAFT_210572, MYCFIDRAFT_211783, MYCFIDRAFT_57308, MYCFIDRAFT_60660, MYCFIDRAFT_61304, MYCFIDRAFT_62451.
Step 2: 3,4-Dihydroxy-L-phenylalanine <=> Dopamine. 3,4-Dihydroxy-L-phenylalanine <=> Dopamine + CO2 (R02080, EC 4.1.1.28). Catalysed by aromatic-L-amino-acid/L-tryptophan decarboxylase: MYCFIDRAFT_207468.
Step 3: Dopamine <=> L-Noradrenaline. Reaction R02535. No gene is listed for this step.
Step 4: L-Noradrenaline <=> L-Adrenaline. Reaction R02533. No gene is listed for this step.

[Phosphatidylcholine (PC) biosynthesis, choline => PC (module M00090, partly present)]
Step 1: Choline <=> Choline phosphate. ATP + Choline <=> ADP + Choline phosphate (R01021, EC 2.7.1.32). Catalysed by choline kinase: MYCFIDRAFT_130794.
Step 2: Choline phosphate <=> CDP-choline. CTP + Choline phosphate <=> Diphosphate + CDP-choline (R01890, EC 2.7.7.15). Catalysed by choline-phosphate cytidylyltransferase: MYCFIDRAFT_162856.
Step 3: CDP-choline <=> Phosphatidylcholine. Reaction R01321. No gene is listed for this step.

[UDP-L-Rha biosynthesis, UDP-Glc => UDP-L-Rha (module M01021, partly present)]
Step 1: UDP-glucose <=> UDP-4-dehydro-6-deoxy-D-glucose. Reaction R00293. No gene is listed for this step.
Step 2: UDP-4-dehydro-6-deoxy-D-glucose <=> UDP-4-keto-rhamnose (R08704, EC 1.1.1.-, 5.1.3.-). Catalysed by 3,5-epimerase/4-reductase: MYCFIDRAFT_34055.
Step 3: UDP-4-keto-rhamnose <=> UDP-L-rhamnose. UDP-4-keto-rhamnose + NADPH + H+ <=> UDP-L-rhamnose + NADP+ (R08705, EC 1.1.1.-). Catalysed by 3,5-epimerase/4-reductase: MYCFIDRAFT_34055.

[Further reactions]
- (25R)-3alpha,7alpha,12alpha-Trihydroxy-5beta-cholestan-26-oyl-CoA <=> (25S)-3alpha,7alpha,12alpha-Trihydroxy-5beta-cholestan-26-oyl-CoA (R08734, EC 5.1.99.4). Catalysed by alpha-methylacyl-CoA racemase: MYCFIDRAFT_188925.
- 3alpha,7alpha,12alpha-Trihydroxy-5beta-24-oxocholestanoyl-CoA <=> Choloyl-CoA. Propanoyl-CoA + Choloyl-CoA <=> CoA + 3alpha,7alpha,12alpha-Trihydroxy-5beta-24-oxocholestanoyl-CoA (R03719, EC 2.3.1.176). Catalysed by sterol carrier protein 2: MYCFIDRAFT_187118, MYCFIDRAFT_46997.
- (25R)-3alpha,7alpha-Dihydroxy-5beta-cholestanoyl-CoA <=> (25S)-3alpha,7alpha-Dihydroxy-5beta-cholestanoyl-CoA (R08739, EC 5.1.99.4). Catalysed by alpha-methylacyl-CoA racemase: MYCFIDRAFT_188925.
- 3alpha,7alpha-Dihydroxy-5beta-24-oxocholestanoyl-CoA <=> Chenodeoxycholoyl-CoA. Propanoyl-CoA + Chenodeoxycholoyl-CoA <=> CoA + 3alpha,7alpha-Dihydroxy-5beta-24-oxocholestanoyl-CoA (R04811, EC 2.3.1.176). Catalysed by sterol carrier protein 2: MYCFIDRAFT_187118, MYCFIDRAFT_46997.
- Cycloartenol <=> 24-Methylidenecycloartanol. Cycloartenol + S-Adenosyl-L-methionine <=> 24-Methylidenecycloartanol + S-Adenosyl-L-homocysteine (R07481, EC 2.1.1.41). Catalysed by sterol 24-C-methyltransferase: MYCFIDRAFT_33221, MYCFIDRAFT_64115, MYCFIDRAFT_84237.
- Obtusifoliol <=> 4alpha-Methyl-5alpha-ergosta-8,14,24(28)-trien-3beta-ol. Obtusifoliol + 3 [Reduced NADPH---hemoprotein reductase] + 3 Oxygen <=> 4alpha-Methyl-5alpha-ergosta-8,14,24(28)-trien-3beta-ol + Formate + 3 [Oxidized NADPH---hemoprotein reductase] + 4 H2O (R05731, EC 1.14.14.154). Catalysed by sterol 14alpha-demethylase: CYP51.
- 4alpha-Methyl-5alpha-ergosta-8,14,24(28)-trien-3beta-ol <=> 4alpha-Methylfecosterol. 4alpha-Methyl-5alpha-ergosta-8,14,24(28)-trien-3beta-ol + NADPH + H+ <=> 4alpha-Methylfecosterol + NADP+ (R07483, EC 1.3.1.70). Catalysed by Delta14-sterol reductase: ERG4.
- 4alpha-Methylfecosterol <=> 24-Methylenelophenol (R07484, EC 5.3.3.5). Catalysed by cholestenol Delta-isomerase: MYCFIDRAFT_186161.
- Delta7-Avenasterol <=> 5-Dehydroavenasterol. Delta7-Avenasterol + 2 Ferrocytochrome b5 + Oxygen + 2 H+ <=> 5-Dehydroavenasterol + 2 Ferricytochrome b5 + 2 H2O (R07486, EC 1.14.19.20). Catalysed by Delta7-sterol 5-desaturase: MYCFIDRAFT_32401.
- 5-Dehydroavenasterol <=> Isofucosterol (R07487, EC 1.3.1.21). Catalysed by 7-dehydrocholesterol reductase: MYCFIDRAFT_202295.
- Isofucosterol <=> beta-Sitosterol. Isofucosterol + NADPH + H+ <=> beta-Sitosterol + NADP+ (R07488, EC 1.3.1.-). Catalysed by Delta24-sterol reductase: MYCFIDRAFT_130471, MYCFIDRAFT_43637.
- 5-Dehydroepisterol <=> 24-Methylenecholesterol (R07492, EC 1.3.1.21). Catalysed by 7-dehydrocholesterol reductase: MYCFIDRAFT_202295.
- 24-Methylenecholesterol <=> Campesterol. 24-Methylenecholesterol + NADPH + H+ <=> Campesterol + NADP+ (R07493, EC 1.3.1.-). Catalysed by Delta24-sterol reductase: MYCFIDRAFT_130471, MYCFIDRAFT_43637.
- 3-Oxopropanoate <=> 3-Hydroxypropanoate. 3-Hydroxypropanoate + NADP+ <=> 3-Oxopropanoate + NADPH + H+ (R09289, EC 1.1.1.-). Catalysed by 3-hydroxy acid dehydrogenase / malonic semialdehyde reductase: MYCFIDRAFT_64321.
- (3S)-Citramalyl-CoA <=> Acetyl-CoA + Pyruvate (R00237, EC 4.1.3.25). Catalysed by (S)-citramalyl-CoA lyase: MYCFIDRAFT_57842.
- OPC8-CoA <=> trans-2-Enoyl-OPC8-CoA. OPC8-CoA + FAD <=> trans-2-Enoyl-OPC8-CoA + FADH2 (R07888, EC 1.3.3.6). Catalysed by acyl-CoA oxidase: MYCFIDRAFT_210972, MYCFIDRAFT_28800.
- 3-Oxo-OPC8-CoA <=> OPC6-CoA. OPC6-CoA + Acetyl-CoA <=> CoA + 3-Oxo-OPC8-CoA (R07891, EC 2.3.1.16). Catalysed by acetyl-CoA acyltransferase 1: MYCFIDRAFT_210863, MYCFIDRAFT_46096, MYCFIDRAFT_53449, MYCFIDRAFT_79474.
- OPC6-CoA <=> trans-2-Enoyl-OPC6-CoA. OPC6-CoA + FAD <=> trans-2-Enoyl-OPC6-CoA + FADH2 (R07892, EC 1.3.3.6). Catalysed by acyl-CoA oxidase: MYCFIDRAFT_210972, MYCFIDRAFT_28800.
